Tetracycline biosynthesis in Enterobacter cloacae subsp. cloacae (strain ATCC 13047 / DSM 30054 / NBRC 13535 / NCDC 279-56)
Subsystem of Path2Models BMID000000140774, a genome-scale metabolic model of Enterobacter cloacae subsp. cloacae (strain ATCC 13047 / DSM 30054 / NBRC 13535 / NCDC 279-56). It holds 1 reaction and 4 genes.
The model assigns no subsystems; reactions are grouped by the KEGG pathway of their KEGG reaction, so a group may be only a fragment of its pathway. Arrows are two-way because the pipeline did not curate directions.

1. Acetyl-CoA:carbon-dioxide ligase (ADP-forming), EC 6.4.1.2
   H(+) + malonyl-CoA(5-) + ADP + phosphate <=> acetyl-CoA(4-) + ATP + bicarbonate  (intracellular)
   Genes: ECL_00988 or ECL_03665 or ECL_04640 or ECL_04641